Thiamine metabolism in Acinetobacter baumannii NIPH 410
Subsystem of AGORA2 Acinetobacter baumannii NIPH 410, a genome-scale metabolic model of Acinetobacter baumannii NIPH 410, version 2.01. It holds 13 reactions and 13 genes.

1. 4-amino-5-hydroxymethyl-2-methylpyrimidine synthetase (AHMMPS)
   5-amino-1-(5-phospho-D-ribosyl)imidazole + H2O → 4-Amino-5-hydroxymethyl-2-methylpyrimidine + glycolaldehyde + 0.5 O2 + phosphate  (cytosol)
   Genes: F910_RS22880
   MetaNetX MNXR80464

2. hydroxymethylpyrimidine kinase (ATP) (HMPK1), EC 2.7.1.49
   4-Amino-5-hydroxymethyl-2-methylpyrimidine + ATP → 4-Amino-2-methyl-5-phosphomethylpyrimidine + ADP + H+  (cytosol)
   Genes: F910_RS20270
   MetaNetX MNXR2985

3. phosphomethylpyrimidine kinase (PMPK), EC 2.7.4.7
   4-Amino-2-methyl-5-phosphomethylpyrimidine + ATP → 2-Methyl-4-amino-5-hydroxymethylpyrimidine diphosphate + ADP  (cytosol)
   Genes: 1217634.3.3026_18.peg
   MetaNetX MNXR69768

4. thiamine-phosphate diphosphorylase (TMPPP), EC 2.5.1.3
   2-Methyl-4-amino-5-hydroxymethylpyrimidine diphosphate + 4-Methyl-5-(2-phosphoethyl)-thiazole + H+ → Diphosphate + Thiamin monophosphate  (cytosol)
   Genes: F910_RS10695
   MetaNetX MNXR55960

5. thiamine-phosphate kinase (TMPK), EC 2.7.4.16
   ATP + Thiamin monophosphate → ADP + Thiamine diphosphate  (cytosol)
   Genes: F910_RS06015

6. Thiamine-phosphate diphosphorylase (TMPPP_1)
   2-Methyl-4-amino-5-hydroxymethylpyrimidine diphosphate + 4-Methyl-5-[2-(phosphonooxy)ethyl]-1,3-thiazole-2-carboxylate + 2 H+ ⇌ CO2 + Diphosphate + Thiamin monophosphate  (cytosol)
   Genes: 1217634.3.1028_5.peg

7. 4-amino-2-methyl-5-phosphomethylpyrimidine synthetase (AMPMS2)
   5-amino-1-(5-phospho-D-ribosyl)imidazole + H2O + NAD+ → 4-Amino-2-methyl-5-phosphomethylpyrimidine + 2 Formate + 3 H+ + NADH  (cytosol)
   MetaNetX MNXR68362

8. 4-amino-2-methyl-5-phosphomethylpyrimidine synthetase (AMPMS3)
   5-amino-1-(5-phospho-D-ribosyl)imidazole + S-Adenosyl-L-methionine → 4-Amino-2-methyl-5-phosphomethylpyrimidine + carbon monoxide + 5-Deoxyadenosine + Formate + 2 H+ + L-methionine  (cytosol)
   Genes: 1217634.3.3548_16.peg

9. Glycine oxidase (GLYO), EC 1.4.3.19
   Glycine + O2 → Hydrogen peroxide + Iminoglycine  (cytosol)
   Genes: 1217634.3.2946.peg
   MetaNetX MNXR94114

10. Thiazole synthase (DXYTST)
   1-deoxy-D-xylulose 5-phosphate + Iminoglycine + Thiocarboxy-[ThiS protein] ⇌ 2-[(2R,5Z)-2-Carboxy-4-methylthiazol-5(2H)-ylidene]ethyl phosphate + 2 H2O + H+ + [ThiS protein]  (cytosol)
   Genes: 1217634.3.1385.peg

11. Glycine oxidase (GLYO1), EC 1.4.3.19, 1.4.3.3
   Glycine + H2O + O2 → glyoxylate + Hydrogen peroxide + Ammonium  (cytosol)
   Genes: F910_RS19845

12. hydroxyethylthiazole kinase (HETZK), EC 2.7.1.50
   4-Methyl-5-(2-hydroxyethyl)-thiazole + ATP → 4-Methyl-5-(2-phosphoethyl)-thiazole + ADP + H+  (cytosol)
   Genes: F910_RS13395
   MetaNetX MNXR2946

13. thiazole phosphate synthesis (THZPSN)
   ATP + L-cysteine + 1-deoxy-D-xylulose 5-phosphate + L-tyrosine → 4-Hydroxy-benzyl alcohol + 4-Methyl-5-(2-phosphoethyl)-thiazole + L-alanine + AMP + CO2 + H2O + H+ + Diphosphate  (cytosol)
   Genes: unknown genes and F910_RS12425 and unknown gene and F910_RS12430 and unknown gene
   MetaNetX MNXR69971

Genes: F910_RS22880, 1217634.3.3548_16.peg, 1217634.3.1385.peg, 1217634.3.2946.peg, F910_RS19845, F910_RS13395, F910_RS20270, 1217634.3.3026_18.peg, F910_RS12425, F910_RS12430, F910_RS06015, F910_RS10695, 1217634.3.1028_5.peg